Generated by homology with MetaCyc database (JunGeng/Microbiota-D3): (5Z)-dodecenoate biosynthesis II
Organism: [Ruminococcus] lactaris ATCC 29176
3 reactions and 3 genes.

1. trans-2-decenoyl-ACP isomerase;(2E)-dec-2-enoyl-[acp] isomerase;trans-2-decenoyl-[acyl-carrier-protein] isomerase;trans-2-decenoyl-[acyl-carrier protein] isomerase, EC 5.3.3.14
   O-(S-2E-decenoylpantetheine-4'-phosphoryl)-L-serine residue ⇌ Cis-delta-3-decenoyl-ACPs  (system)
   Genes: fabZ

2. (5Z)-3-oxo-dodec-5-enoyl-[acp] synthase;beta-keto-cis-Delta5-dodecenoyl-[acp] synthase, EC 2.3.1.179, 2.3.1.41
   Cis-delta-3-decenoyl-ACPs + Malonyl-acyl-carrierprotein- + H+ → Acyl carrier protein + CO2 + O-[S-3-oxo-(5Z-dodecenoylpantetheine)-4'-phosphoryl]-L-serine residue  (system)
   Genes: fabF
   Evidence: PMID 11566998

3. 3-oxo-cis-Delta5-dodecenoyl-[acp] reductase, EC 1.1.1.100
   NADPH + H+ + O-[S-3-oxo-(5Z-dodecenoylpantetheine)-4'-phosphoryl]-L-serine residue → NADP+ + O-[S-(3R)-hydroxy-(5Z)-dodecenoylpantetheine-4'-phosphoryl]-L-serine residue  (system)
   Genes: fabG